Threonine and Lysine Metabolism in an organism or community that the file does not name
Subsystem of YK0002 (franciscozorrilla/melanie_screen_GEMs), a genome-scale metabolic model of an organism or community that the file does not name. It holds 13 reactions and 16 genes.
The model file names no subsystems; reactions are grouped by the subsystem or pathway that their identifiers have in BiGG, VMH, KEGG or MetaCyc, so a group may be only a fragment of its pathway.

reaction | equation | compartment | EC | gene rule | PMID
ASPK: Aspartate kinase | L-Aspartate + ATP <-> 4-Phospho-L-aspartate + ADP | cytosol | 2.7.2.4 | NZ_CP030105_1_1621 or NZ_CP030105_1_452 | -
ASAD: Aspartate-semialdehyde dehydrogenase | L-Aspartate 4-semialdehyde + Nicotinamide adenine dinucleotide phosphate + Phosphate <-> 4-Phospho-L-aspartate + H+ + Nicotinamide adenine dinucleotide phosphate - reduced | cytosol | 1.2.1.11 | NZ_CP030105_1_1772 | -
ATHRDHr: L-allo-threonine dehydrogenase | L-Allo-threonine + Nicotinamide adenine dinucleotide phosphate <-> L-2-Amino-3-oxobutanoate + H+ + Nicotinamide adenine dinucleotide phosphate - reduced | cytosol | 1.1.1.381 | NZ_CP030105_1_2147 or NZ_CP030105_1_2200 or NZ_CP030105_1_2986 | -
HSDy: Homoserine dehydrogenase (NADPH) | L-Homoserine + Nicotinamide adenine dinucleotide phosphate <-> L-Aspartate 4-semialdehyde + H+ + Nicotinamide adenine dinucleotide phosphate - reduced | cytosol | 1.1.1.3 | NZ_CP030105_1_155 or NZ_CP030105_1_1747 | -
DHDPS: Dihydrodipicolinate synthase | L-Aspartate 4-semialdehyde + Pyruvate -> 2,3-Dihydrodipicolinate + H+ + 2 H2O | cytosol | - | NZ_CP030105_1_1464 | -
DHDPRy: Dihydrodipicolinate reductase (NADPH) | 2,3-Dihydrodipicolinate + H+ + Nicotinamide adenine dinucleotide phosphate - reduced -> Nicotinamide adenine dinucleotide phosphate + 2,3,4,5-Tetrahydrodipicolinate | cytosol | 1.3.1.26 | NZ_CP030105_1_1271 | -
THDPS: Tetrahydrodipicolinate succinylase | H2O + Succinyl-CoA + 2,3,4,5-Tetrahydrodipicolinate -> Coenzyme A + N-Succinyl-2-L-amino-6-oxoheptanedioate | cytosol | 2.3.1.117 | - | -
SDPTA: Succinyldiaminopimelate transaminase | 2-Oxoglutarate + N-Succinyl-LL-2,6-diaminoheptanedioate <-> L-Glutamate + N-Succinyl-2-L-amino-6-oxoheptanedioate | cytosol | 2.6.1.17 | - | -
HSK: Homoserine kinase | ATP + L-Homoserine -> ADP + H+ + O-Phospho-L-homoserine | cytosol | 2.7.1.39 | NZ_CP030105_1_156 | -
THRS: Threonine synthase | H2O + O-Phospho-L-homoserine -> Phosphate + L-Threonine | cytosol | 4.2.3.1 | NZ_CP030105_1_1918 | -
SDPDS: Succinyl-diaminopimelate desuccinylase | H2O + N-Succinyl-LL-2,6-diaminoheptanedioate -> LL-2,6-Diaminoheptanedioate + Succinate | cytosol | 3.5.1.18 | NZ_CP030105_1_1311 or NZ_CP030105_1_717 | -
DAPE: Diaminopimelate epimerase | LL-2,6-Diaminoheptanedioate <-> Meso-2,6-Diaminoheptanedioate | cytosol | 5.1.1.7 | NZ_CP030105_1_1512 | -
DAPDC: Diaminopimelate decarboxylase | Meso-2,6-Diaminoheptanedioate + H+ -> CO2 + L-Lysine | cytosol | 4.1.1.20 | NZ_CP030105_1_1137 | -

Genes: NZ_CP030105_1_1772, NZ_CP030105_1_1621, NZ_CP030105_1_452, NZ_CP030105_1_2147, NZ_CP030105_1_2200, NZ_CP030105_1_2986, NZ_CP030105_1_1137, NZ_CP030105_1_1512, NZ_CP030105_1_1271, NZ_CP030105_1_1464, NZ_CP030105_1_155, NZ_CP030105_1_1747, NZ_CP030105_1_156, NZ_CP030105_1_1311, NZ_CP030105_1_717, NZ_CP030105_1_1918